One subsystem of Eggerthella lenta DSM 11767 (maitevs/proyecto_redes), a genome-scale metabolic model of Eggerthella lenta: 4 reactions and 8 genes.
The model file names no subsystems; reactions are grouped by the subsystem or pathway that their identifiers have in BiGG, VMH, KEGG or MetaCyc, so a group may be only a fragment of its pathway.

reaction | equation | compartment | EC | gene rule | PMID
Fructose-2, 6-Bisphosphate 2-Phosphatase | Beta-D-fructofuranose 2,6-bisphosphate(4-) + H2O -> D-Fructose 6-phosphate + phosphate | cytosol | 3.1.3.46 | Eggerthella_lenta_DSM11767_CDS_3101 or Eggerthella_lenta_DSM11767_CDS_3101_CDS | -
D-Fructose 1-Phosphate D-Glyceraldehyde-3-Phosphate-Lyase | D-Fructose 1-phosphate <-> Dihydroxyacetone phosphate + D-Glyceraldehyde | cytosol | 4.1.2.13 | Eggerthella_lenta_DSM11767_CDS_960 or Eggerthella_lenta_DSM11767_CDS_960_CDS | -
ATP:erythritol 4-phosphotransferase | ATP-energy + Erythritol <-> ADP + D-Erythritol 4-phosphate + H+ | cytosol | - | Eggerthella_lenta_DSM11767_CDS_671 or Eggerthella_lenta_DSM11767_CDS_671_CDS | -
Salicylaldehyde:NAD+ oxidoreductase | H2O + NAD+ + Salicylaldehyde <-> 2 H+ + NADH + Salicylic acid, o-Hydroxybenzoic acid | cytosol | - | Eggerthella_lenta_DSM11767_CDS_2753 or Eggerthella_lenta_DSM11767_CDS_2753_CDS | -

Subsystem: Fructose and mannose metabolism